# Naphthalene degradation - Bacillus subtilis subsp. subtilis RO-NN-1
KEGG pathway bsr00626
Organism: Bacillus subtilis subsp. subtilis RO-NN-1 (Prokaryotes > Bacteria > Bacilli > Bacillus)
Genes are placed on KEGG's reference pathway by orthology. The organism may not use every step.
Class: Metabolism > Xenobiotics biodegradation and metabolism

Reactions:
1-Hydroxymethylnaphthalene => 1-Naphthaldehyde. 1-Hydroxymethylnaphthalene + NAD+ <=> 1-Naphthaldehyde + NADH + H+ (R06917, EC 1.1.1.1). Catalysed by S-(hydroxymethyl)glutathione dehydrogenase / alcohol dehydrogenase: adhB (I33_2738).
(2-Naphthyl)methanol => 2-Naphthaldehyde. (2-Naphthyl)methanol + NAD+ <=> 2-Naphthaldehyde + NADH + H+ (R06927, EC 1.1.1.1). Catalysed by S-(hydroxymethyl)glutathione dehydrogenase / alcohol dehydrogenase: adhB.

Compounds on the reference map, across all species:
Catechol; Succinyl-CoA; 2,5-Dihydroxybenzoate; Salicylate; Naphthalene; (2-Naphthyl)methanol; 2,3-Dihydroxytoluene; Naphthalene-1,2-diol; 1-Hydroxy-2-naphthoate; cis-1,2-Dihydronaphthalene-1,2-diol; Salicylaldehyde; trans-o-Hydroxybenzylidenepyruvate; 2-Hydroxychromene-2-carboxylate; 4-Methylcatechol; 1-Methylnaphthalene; cis-1,2-Dihydroxy-1,2-dihydro-8-methylnaphthalene; 1,2-Dihydroxy-8-methylnaphthalene; 2-Hydroxy-8-methylchromene-2-carboxylate; 2-Hydroxy-3-methylbenzalpyruvate; 3-Methylsalicylaldehyde; 3-Methylsalicylate; 1-Hydroxymethylnaphthalene; 1-Naphthaldehyde; 1-Naphthoic acid; cis-1,2-Dihydroxy-1,2-dihydro-8-carboxynaphthalene; 1,2-Dihydroxy-8-carboxynaphthalene; 2-Carboxy-2-hydroxy-8-carboxychromene; 2-Hydroxy-3-carboxybenzalpyruvate; 3-Formylsalicylic acid; 2-Hydroxyisophthalic acid; 2-Methylnaphthalene; 2-Naphthaldehyde; 4-Formylsalicylic acid; 2-Naphthoic acid; cis-1,2-Dihydroxy-1,2-dihydro-7-methylnaphthalene; 4-Methylsalicylate; cis-1,2-Dihydroxy-1,2-dihydro-7-hydroxymethylnaphthalene; 1,2-Dihydroxy-7-hydroxymethylnaphthalene; 2-Hydroxy-7-hydroxymethylchromene-2-carboxylate; 2-Hydroxy-4-hydroxymethylbenzalpyruvate; 4-Hydroxymethylsalicylaldehyde; 4-Hydroxymethylsalicylate; 4-Hydroxymethylcatechol; 5,6,7,8-Tetrahydro-2-naphthoic acid; cis-2-Carboxycyclohexyl-acetic acid; Decahydro-2-naphthoic acid; Tetralin; 2-Naphtylmethylsuccinic acid; Naphthyl-2-methyl-succinyl-CoA; Naphthyl-2-methylene-succinyl-CoA; Naphthyl-2-hydroxymethyl-succinyl CoA; Naphthyl-2-oxomethyl-succinyl-CoA; 2-Naphthoyl-CoA; 1,6-Naphthalenedisulfonic acid; 2,6-Naphthalenedisulfonic acid; 1,2-Dihydroxynaphthalene-6-sulfonate; (Z)-4-(2-Hydroxy-5-sulfonatophenyl)-2-oxo-3-butenoate; 5-Sulfosalicylate; 1-Naphthalenesulfonic acid; 2-Naphthalenesulfonic acid

Related pathways:
Tyrosine metabolism; Benzoate degradation; Xylene degradation
